Pathway: Sphingolipid metabolism - Lactococcus lactis subsp. lactis KF147
KEGG pathway llk00600
Organism: Lactococcus lactis subsp. lactis KF147 (Prokaryotes > Bacteria > Bacilli > Lactococcus)
Projected from a reference pathway through KEGG orthologs, so not all of it need apply to this organism.
Class: Metabolism > Lipid metabolism

Reactions:
- Digalactosylceramide => Galactosylceramide. Digalactosylceramide + H2O <=> Galactosylceramide + D-Galactose (R04019, EC 3.2.1.22). Catalysed by alpha-galactosidase: aga (LLKF_2267).
- Lactosylceramide => Glucosylceramide. Lactosylceramide + H2O <=> Glucosylceramide + D-Galactose (R03355, EC 3.2.1.23). Catalysed by beta-galactosidase: lacZ (LLKF_2164).
- Gangliotriaosylceramide-II3 sulfate => Lactosylceramide sulfate. Gangliotriaosylceramide-II3 sulfate + H2O <=> Lactosylceramide sulfate + N-Acetyl-D-galactosamine (R12963, EC 3.2.1.52). Catalysed by hexosaminidase: lnbA (LLKF_1607).
- Globoside => alpha-D-Galactosyl-(1->4)-beta-D-galactosyl-(1->4)-beta-D-glucosyl-(1<->1)-ceramide. alpha-D-Galactosyl-(1->4)-beta-D-galactosyl-(1->4)-beta-D-glucosyl-(1<->1)-ceramide + N-Acetyl-D-galactosamine <=> Globoside + H2O (R04184, EC 3.2.1.52). Catalysed by hexosaminidase: lnbA.
- alpha-D-Galactosyl-(1->4)-beta-D-galactosyl-(1->4)-beta-D-glucosyl-(1<->1)-ceramide => Lactosylceramide. alpha-D-Galactosyl-(1->4)-beta-D-galactosyl-(1->4)-beta-D-glucosyl-(1<->1)-ceramide + H2O <=> D-Galactose + Lactosylceramide (R03618, EC 3.2.1.22). Catalysed by alpha-galactosidase: aga.
- N-Acetyl-D-galactosaminyl-(N-acetylneuraminyl)-D-galactosyl-D-glucosylceramide => GM3. N-Acetyl-D-galactosaminyl-(N-acetylneuraminyl)-D-galactosyl-D-glucosylceramide + H2O <=> GM3 + N-Acetyl-D-galactosamine (R04586, EC 3.2.1.52). Catalysed by hexosaminidase: lnbA.
- GA2 => Lactosylceramide. GA2 + H2O <=> Lactosylceramide + N-Acetyl-D-galactosamine (R03492, EC 3.2.1.52). Catalysed by hexosaminidase: lnbA.
